L-arabinose degradation IV in an organism or community that the file does not name
Subsystem of bsubtilis (hollowjellyfish0405/GEM-Analysis-gapseq-AlphaGEM-Zebrafish), a genome-scale metabolic model of an organism or community that the file does not name. It holds 3 reactions and 3 genes.

- NAD + Glycolate => H+ + Glyoxalate + NADH in the cytosol. Glycolate:NAD+ oxidoreductase (EC 1.1.1.29), encoded by sp_O32264_O32264 or sp_P35136_P35136.
- NAD + Glycerate <=> H+ + NADH + Hydroxypyruvate in the cytosol. D-Glycerate:NAD+ 2-oxidoreductase (EC 1.1.1.29), encoded by sp_O32264_O32264 or sp_P35136_P35136.
- L-Arabinonate => H2O + 2-Dehydro-3-deoxy-L-pentonate in the cytosol. L-Arabinonate hydro-lyase (EC 4.2.1.25), encoded by sp_P51785_P51785.